GCF_001406695.1 (pascalaldo/bigg_models_data): Exchange and demand reactions
Organism: an organism or community that the file does not name
12 reactions.

Boundary reactions, extracellular space, both ways: 5-Dehydro-D-gluconate; D-Allose; Arbutin 6-phosphate; Myo-Inositol; Propanoyl phosphate.
Boundary reactions, cytosol, leaves the system: 5'-deoxyribose; 5-Methylthio-5-deoxy-D-ribulose 1-phosphate; 2-Octaprenyl-6-hydroxyphenol; 4-hydroxy-5-methyl-3(2H)-furanone; Molybdate; Oxamate; Siroheme.